One subsystem of iHsaEC21_CLEAN_with_HMPV_VBOF (MSBIDynamics/HMPV-Host-VBOF), a genome-scale metabolic model of an organism or community that the file does not name: 11 reactions and 10 genes.
The model file names no subsystems; reactions are grouped by the subsystem or pathway that their identifiers have in BiGG, VMH, KEGG or MetaCyc, so a group may be only a fragment of its pathway.

1. alpha-fucosidase, extracellular
   PA6 + H2O -> de-Fuc form of PA6 + L-Fucose  (CCO-EXTRACELLULAR)
   Genes: FUCA2
   MetaNetX MNXR99684

2. glycosylasparaginase, lysosomal
   N-Acetyl-beta-D-glucosaminyl-1,2-alpha-D-mannosyl-1,3-(N-acetyl-beta-D-glucosaminyl-1,2-alpha-D-mannosyl-1,6)-(N-acetyl-beta-D-glucosaminyl-1,4)-beta-D-mannosyl-1,4-N-acetyl-beta-D-glucosaminyl-R + H2O -> protein-linked asparagine residue (N-glycosylation site) + n2m2nmasn (w/o peptide linkage)  (compartment l)
   Genes: AGA
   MetaNetX MNXR100043

3. endo-beta-N-acetylglucosaminidase, lysosomal
   n2m2nmasn (w/o peptide linkage) + H2O -> N-Acetyl-D-glucosamine + reducing GlcNAc removed form of n2m2nmasn (w/o peptide)  (compartment l)
   MetaNetX MNXR97920

4. beta-N-acetylhexosaminidase, lysosomal
   3 H2O + reducing GlcNAc removed form of n2m2nmasn (w/o peptide) -> (alpha-D-mannosyl)2-beta-D-mannosyl-N-acetylglucosamine + 3 N-Acetyl-D-glucosamine  (compartment l)
   Genes: (HEXB and HEXA) or HEXB or HEXA
   MetaNetX MNXR95627

5. alpha-mannosidase, lysosomal
   2 H2O + (alpha-D-mannosyl)2-beta-D-mannosyl-N-acetylglucosamine -> 2 D-Mannose + beta-1,4-mannose-N-acetylglucosamine  (compartment l)
   Genes: MAN2B1
   MetaNetX MNXR96148

6. beta-mannosidase, lysosomal
   H2O + beta-1,4-mannose-N-acetylglucosamine -> N-Acetyl-D-glucosamine + D-Mannose  (compartment l)
   Genes: MANBA
   MetaNetX MNXR96372

7. glycosylasparaginase, lysosomal
   de-Fuc form of PA6 + H2O -> protein-linked asparagine residue (N-glycosylation site) + de-Fuc form of PA6 (w/o peptide linkage)  (compartment l)
   Genes: AGA
   MetaNetX MNXR100045

8. endo-beta-N-acetylglucosaminidase, lysosomal
   de-Fuc form of PA6 (w/o peptide linkage) + H2O -> de-Fuc, reducing GlcNAc removed form of PA6 (w/o peptide linkage) + N-Acetyl-D-glucosamine  (compartment l)
   MetaNetX MNXR97919

9. sialidase, lysosomal
   2 H2O + de-Fuc, reducing GlcNAc removed form of PA6 (w/o peptide linkage) -> 2 N-Acetylneuraminate + de-Fuc, reducing GlcNAc removed, de-Sia form of PA6 (w/o peptide linkage)  (compartment l)
   Genes: GALNS and NEU1 and GLB1 and CTSA
   MetaNetX MNXR104385

10. beta-galactosidase, lysosomal
   de-Fuc, reducing GlcNAc removed, de-Sia form of PA6 (w/o peptide linkage) + 2 H2O -> 2 D-Galactose + de-Fuc, reducing GlcNAc removed, de-Sia, de-Gal form of PA6 (w/o peptide linkage)  (compartment l)
   Genes: (GLB1 and CTSA and NEU1 and GALNS) or (CTSA and GLB1)
   MetaNetX MNXR99944

11. beta-N-acetylhexosaminidase, lysosomal
   de-Fuc, reducing GlcNAc removed, de-Sia, de-Gal form of PA6 (w/o peptide linkage) + 2 H2O -> 2 N-Acetyl-D-glucosamine + (alpha-D-mannosyl)2-beta-D-mannosyl-N-acetylglucosamine  (compartment l)
   Genes: (HEXB and HEXA) or HEXA or HEXB
   MetaNetX MNXR95629

Genes: HEXB, HEXA, MAN2B1, MANBA, FUCA2, GLB1, CTSA, NEU1, GALNS, AGA

Subsystem: N-Glycan Degradation